GCA_003086385 (mjrimon/Sulfolobus-panGEM): genome-scale metabolic model of an organism or community that the file does not name
File GCA_003086385.xml in the GitHub repository mjrimon/Sulfolobus-panGEM.
gapseq version: 1.3.1 fb7fbcb7; Sequence DB md5sum: 2277ddf (2024-11-06, Archaea)

The model has 650 reactions, 641 metabolites and 69 genes. Metabolites by compartment: cytosol 543, extracellular space 93, periplasm 5.
The model file names no subsystems; reactions are grouped by the subsystem or pathway that their identifiers have in BiGG, VMH, KEGG or MetaCyc, so a group may be only a fragment of its pathway.

Subsystems (reactions, genes):
- Exchange and demand reactions: 95, 0
- Transport: 85, 24
- Reactions with no subsystem: 71, 1
- oleate beta-oxidation: 50, 3
- valproate beta-oxidation: 45, 3
- 2-methyl-branched fatty acid beta-oxidation: 42, 3
- fatty acid beta-oxidation I: 41, 2
- phenylacetate degradation I (aerobic): 41, 2
- benzoyl-CoA degradation I (aerobic): 41, 2
- fatty acid beta-oxidation II (peroxisome): 41, 2
- benzoyl-CoA biosynthesis: 41, 2
- fatty acid beta-oxidation VI (peroxisome): 41, 2
- methyl ketone biosynthesis (engineered): 41, 2
- platensimycin biosynthesis: 41, 2
- adipate biosynthesis: 41, 2
- adipate degradation: 41, 2
- (8E,10E)-dodeca-8,10-dienol biosynthesis: 35, 3
- Spodoptera littoralis pheromone biosynthesis: 34, 2
- pyruvate fermentation to hexanol (engineered): 32, 2
- fatty acid salvage: 29, 2
- 3-hydroxypropanoate/4-hydroxybutanate cycle: 25, 3
- pyruvate fermentation to butanoate: 22, 2
- L-glutamate degradation V (via hydroxyglutarate): 22, 2
- glutaryl-CoA degradation: 22, 2
- pyruvate fermentation to butanol I: 22, 2
- pyruvate fermentation to butanol II (engineered): 22, 2
- unsaturated, even numbered fatty acid beta-oxidation: 22, 2
- docosahexaenoate biosynthesis III (6-desaturase, mammals): 22, 2
- (4Z,7Z,10Z,13Z,16Z)-docosapentaenoate biosynthesis (6-desaturase): 22, 2
- (R)- and (S)-3-hydroxybutanoate biosynthesis (engineered): 20, 1
- 4-hydroxybenzoate biosynthesis III (plants): 19, 1
- androstenedione degradation: 19, 1
- cholesterol degradation to androstenedione I (cholesterol oxidase): 19, 1
- cholesterol degradation to androstenedione II (cholesterol dehydrogenase): 19, 1
- 2-methylpropene degradation: 19, 1
- methyl tert-butyl ether degradation: 19, 1
- androstenedione degradation II (anaerobic): 19, 1
- Purine metabolism: 18, 0
- Transport, extracellular: 16, 3
- Porphyrin and chlorophyll metabolism: 14, 0
- Methane metabolism: 14, 0
- adenosine nucleotides degradation I: 12, 1
- guanine and guanosine salvage II: 12, 1
- guanosine nucleotides degradation II: 12, 1
- guanosine nucleotides degradation I: 12, 1
- EXC-STARCH-N27: 11, 2
- glycogen degradation II: 10, 2
- Pyrimidine metabolism: 10, 0
- Glycine, serine and threonine metabolism: 9, 0
- starch degradation II: 8, 2
- Terpenoid backbone biosynthesis: 8, 0
- tetrahydromethanopterin biosynthesis: 8, 0
- glycine biosynthesis II: 7, 3
- glycine cleavage: 7, 3
- 2-oxoisovalerate decarboxylation to isobutanoyl-CoA: 7, 3
- 2-oxoglutarate decarboxylation to succinyl-CoA: 7, 3
- pyruvate decarboxylation to acetyl CoA: 7, 3
- Pantothenate and CoA biosynthesis: 7, 0
- Phenylalanine, tyrosine and tryptophan biosynthesis: 7, 0
- beta-alanine biosynthesis II: 6, 3
- chorismate biosynthesis from 3-dehydroquinate: 6, 5
- Pentose phosphate pathway: 6, 0
- Histidine metabolism: 6, 0
- UMP biosynthesis I: 5, 4
- UMP biosynthesis II: 5, 4
- UMP biosynthesis III: 5, 4
- diethylphosphate degradation: 5, 1
- FOLATE-SYN-GS1: 5, 1
- Dummy subsystem: 5, 1
- L-histidine biosynthesis: 5, 4
- Alanine, aspartate and glutamate metabolism: 5, 0
- Arginine and proline metabolism: 5, 0
- Glycolysis / Gluconeogenesis: 5, 0
- Valine, leucine and isoleucine biosynthesis: 5, 0
- Folate biosynthesis: 5, 0
- Vitamins & Cofactor Biosynthesis: 5, 0
- quinate degradation I: 4, 2
- ethylmalonyl-CoA pathway: 4, 2
- PWY-8425: 4, 2
- L-valine degradation I: 4, 2
- inosine-5'-phosphate biosynthesis I: 4, 3
- inosine-5'-phosphate biosynthesis III: 4, 3
- Transport, Mitochondrial: 4, 3
- glycogen degradation I: 4, 1
- starch degradation V: 4, 1
- sucrose biosynthesis II: 4, 1
- starch degradation I: 4, 1
- Nicotinate and nicotinamide metabolism: 4, 0
- Cysteine and methionine metabolism: 4, 0
- Lysine biosynthesis: 4, 0
- Riboflavin metabolism: 4, 0
- Valine, leucine and isoleucine degradation: 4, 0
- factor 430 biosynthesis: 4, 0
- acetate conversion to acetyl-CoA: 3, 1
- L-isoleucine biosynthesis V: 3, 1
- lupulone and humulone biosynthesis: 3, 1
- colupulone and cohumulone biosynthesis: 3, 1
- ethanol degradation III: 3, 1
- ethanol degradation IV: 3, 1
- ethanol degradation II: 3, 1
- cis-genanyl-CoA degradation: 3, 1
- chitin degradation to ethanol: 3, 1
- adlupulone and adhumulone biosynthesis: 3, 1
- reductive glycine pathway of autotrophic CO2 fixation: 3, 1
- PWY-8328: 3, 1
- phosphate acquisition: 3, 1
- quinate degradation II: 3, 2
- shikimate degradation I: 3, 1
- PYR-TO-BUT-NADPH: 3, 1
- L-isoleucine degradation I: 3, 1
- gallate degradation III (anaerobic): 3, 1
- propanoate fermentation to 2-methylbutanoate: 3, 1
- 3-hydroxypropanoate cycle: 3, 3
- glyoxylate assimilation: 3, 3
- Transport, Outer Membrane Porin: 3, 0
- C5-Branched dibasic acid metabolism: 3, 0
- Glyoxylate and dicarboxylate metabolism: 3, 0
- One carbon pool by folate: 3, 0
- NAD salvage pathway V (PNC V cycle): 2, 2
- pyridine nucleotide cycling (plants): 2, 2
- NAD biosynthesis from 2-amino-3-carboxymuconate semialdehyde: 2, 2
- NAD salvage pathway II (PNC IV cycle): 2, 2
- NAD de novo biosynthesis IV (anaerobic): 2, 2
- NAD de novo biosynthesis III: 2, 2
- NAD salvage pathway I (PNC VI cycle): 2, 2
- NAD de novo biosynthesis I (from aspartate): 2, 2
- citrate degradation: 2, 2
- pyrimidine deoxyribonucleotides de novo biosynthesis II: 2, 1
- adenine and adenosine salvage II: 2, 1
- trehalose degradation VI (periplasmic): 2, 1
- D-galactose degradation I (Leloir pathway): 2, 1
- acrylate degradation: 2, 2
- propanoyl-CoA degradation II: 2, 2
- 3-dehydroquinate biosynthesis I: 2, 2
- 4-hydroxyphenylacetate degradation: 2, 1
- arsenate detoxification I: 2, 4
- Inorganic Ion Transport and Metabolism: 2, 2
- Transport, chloroplast: 2, 3
- Transport, Inner Membrane: 2, 1
- Pyruvate metabolism: 2, 0
- Citrate cycle (TCA cycle): 2, 0
- Amino sugar and nucleotide sugar metabolism: 2, 0
- Nucleotide Salvage Pathway: 2, 0
- Sulfur metabolism: 2, 0
- beta-Alanine metabolism: 2, 0
- Vitamins and Cofactor Biosynthesis: 2, 0
- superpathway of branched chain amino acid biosynthesis: 2, 0
- coenzyme M biosynthesis I: 2, 0
- 5-hydroxybenzimidazolyl adenosylcobamide biosynthesis from adenosylcobinamide-GDP: 2, 0
- succinate to chytochrome c oxidase via cytochrome c6: 1, 1
- succinate to cytochrome c oxidase via plastocyanin: 1, 1
- aerobic respiration I (cytochrome c): 1, 1
- arsenite oxidation I (respiratory): 1, 1
- Fe(II) oxidation: 1, 1
- aerobic respiration II (cytochrome c) (yeast): 1, 1
- arsenite to oxygen electron transfer (via azurin): 1, 1
- NADPH to cytochrome c oxidase via plastocyanin: 1, 1
- PWY1: 1, 1
- superoxide radicals degradation: 1, 1
- ethylene biosynthesis III (microbes): 1, 1
- reductive TCA cycle II: 1, 1
- glycine biosynthesis III: 1, 1
- creatinine degradation I: 1, 2
- glycine betaine degradation I: 1, 2
- creatinine degradation II: 1, 2
- L-arginine degradation VII (arginase 3 pathway): 1, 1
- L-ornithine degradation I (L-proline biosynthesis): 1, 1
- L-proline biosynthesis II (from arginine): 1, 1
- L-tyrosine biosynthesis II: 1, 1
- GDP-mannose biosynthesis: 1, 1
- glycogen biosynthesis I (from ADP-D-Glucose): 1, 1
- starch biosynthesis: 1, 1
- glucosylglycerol biosynthesis: 1, 1
- cyanide detoxification II: 1, 1
- glycolysis III (from glucose): 1, 2
- gluconeogenesis I: 1, 2
- glycolysis I (from glucose 6-phosphate): 1, 2
- heterolactic fermentation: 1, 2
- Bifidobacterium shunt: 1, 2
- glycolysis V (Pyrococcus): 1, 2
- glycolysis IV (plant cytosol): 1, 2
- formaldehyde assimilation I (serine pathway): 1, 2
- Entner-Doudoroff pathway III (semi-phosphorylative): 1, 2
- glycolysis II (from fructose 6-phosphate): 1, 2
- Rubisco shunt: 1, 2
- Rapoport-Luebering glycolytic shunt: 1, 2
- gluconeogenesis III: 1, 2
- photorespiration II: 1, 2
- PWY-8404: 1, 2
- BIFIDOSHUNT2: 1, 2
- 3-dimethylallyl-4-hydroxybenzoate biosynthesis: 1, 1
- L-tyrosine biosynthesis I: 1, 1
- shikimate degradation II: 1, 1
- L-lysine biosynthesis IV: 1, 1
- L-lysine degradation XI (mammalian): 1, 1
- L-lysine biosynthesis V: 1, 1
- L-lysine degradation V: 1, 1
- L-lysine degradation II (L-pipecolate pathway): 1, 1
- phenylmercury acetate degradation: 1, 2
- acrylate degradation II: 1, 2
- gallate biosynthesis: 1, 1
- CMP-3-deoxy-D-manno-octulosonate biosynthesis: 1, 1
- CMP-8-amino-3,8-dideoxy-D-manno-octulosonate biosynthesis: 1, 1
- L-leucine degradation I: 1, 1
- polyhydroxybutanoate biosynthesis: 1, 1
- 4-oxopentanoate degradation: 1, 1
- methylerythritol phosphate pathway I: 1, 1
- methylerythritol phosphate pathway II: 1, 1
- PI-ABC-TRANS: 1, 2
- arsenate detoxification III (mycothiol): 1, 2
- arsenate detoxification II: 1, 2
- roxarsone degradation I: 1, 2
- IMPSYN-HIGH-HCO3: 1, 2
- 1,3-propanediol biosynthesis (engineered): 1, 1
- L-selenocysteine biosynthesis I (bacteria): 1, 1
- L-selenocysteine biosynthesis II (archaea and eukaryotes): 1, 1
- tRNA charging: 1, 1
- 4-toluenecarboxylate degradation: 1, 2
- L-carnitine degradation I: 1, 2
- citrate lyase activation: 1, 2
- uracil degradation III: 1, 1
- PWY-8120: 1, 1
- Tropane, piperidine and pyridine alkaloid biosynthesis: 1, 0
- pyruvate fermentation to ethanol II: 1, 0
- Fatty Acid Degradation: 1, 0
- Alternate Carbon Metabolism: 1, 0
- Taurine and hypotaurine metabolism: 1, 0
- superpathway of chorismate metabolism: 1, 0
- L-lysine degradation VI: 1, 0
- Phenylalanine metabolism: 1, 0
- Carbon fixation in photosynthetic organisms: 1, 0
- Glycerophospholipid metabolism: 1, 0
- Ubiquinone and other terpenoid-quinone biosynthesis: 1, 0
- Glycerolipid metabolism: 1, 0
- Synthesis and degradation of ketone bodies: 1, 0
- Fructose and mannose metabolism: 1, 0
- Lysine degradation: 1, 0
- aminopropanol phosphate biosynthesis II: 1, 0
- Cofactor and Prosthetic Group Biosynthesis: 1, 0
- glycine betaine biosynthesis IV (from glycine): 1, 0
- Propanoate metabolism: 1, 0
- Glycine and Serine Metabolism: 1, 0
- Lipid & Cell Wall Metabolism: 1, 0
- L-malate degradation I: 1, 0
- pyruvate to cytochrome bo oxidase electron transfer: 1, 0
- conversion of succinate to propanoate: 1, 0
- 5'-deoxyadenosine degradation I: 1, 0
- L-methionine biosynthesis IV (archaea): 1, 0
- 5,6-dimethylbenzimidazole biosynthesis II (anaerobic): 1, 0

Biomass reaction Archaeal biomass reaction: 24.3315 H2O + 30.2005 ATP + 0.00206377 NAD + 0.000938079 AMP + 4.69039e-05 CoA + 9.38079e-05 NADH + 9.38079e-05 Acetyl-CoA + 0.36112 L-Glutamine + 0.36112 L-Glutamate + 0.370191 L-Alanine + 0.566341 Glycine + 0.146995 CTP + 0.15872 UTP + 0.222795 L-Proline + 9.38079e-05 NADP + 0.000375231 NADPH + 0.153632 L-Tyrosine + 0.236855 GTP + 0.113382 L-Histidine + 9.38079e-05 Tetrahydrofolate + 0.205221 L-Aspartate + 0.0254954 dCTP + 0.480738 L-Leucine + 0.425748 L-Valine + 0.25851 L-Threonine + 0.374159 L-Isoleucine + 0.157033 L-Methionine + 0.26758 L-Arginine + 0.447857 L-Lysine + 0.299894 L-Serine + 4.69039e-05 Succinyl-CoA + 0.0788002 L-Cysteine + 0.039251 dATP + 0.039251 TTP + 0.0254954 dGTP + 0.205221 L-Asparagine + 0.24377 L-Phenylalanine + 0.0753987 L-Tryptophan + 0.0245777 Putrescine + 0.000750463 Coenzyme F420-2 + 0.0193244 CoM + 0.000469039 HTP + 0.00187616 Factor F430 + 0.00440897 Homospermidine + 2.3452e-05 coenzyme F390 (adenosine) + 2.3452e-05 coenzyme F390 (guanosine) + 0.0221387 tetrahydrosarcinapterin + 0.00440897 Coalpha-[alpha-(5-hydroxybenzimidazolyl)]-Cobeta-adenosylcobamide + 0.00244823 2-O-(3’-hydroxy)phytanyl-3-O-phytanyl-sn-glycero-l-phosphoethanolamine + 0.0091582 2-O-(3’-hydroxy)phytanyl-3-O-phytanyl-sn-glycerol-1-phospho-3’’-sn-glycerol + 0.0122412 2-O-(3'-hydroxyl)phytanyl-3-O-phytanyl-sn-glycero-1-phospho-myo-inositol + 0.0104277 2-O-(3’-hydroxy)phytanyl-3-O-phytanyl-sn-glycero-l-phosphoserine + 0.000634726 2,3-O-phytanyl-sn-glycero-1-phosphoethanolamine + 0.000634726 2,3-di-O-phytanyl-sn-glycerol-1-phospho-3’-sn-glycerol + 0.00244823 2,3-O-phytanyl-sn-glycero-1-phospho-myo-inositol + 0.00117878 2,3-O-phytanyl-sn-glycero-1-phosphoserine + 0.0146894 glucosaminyl archaetidyl-myo-inositol + 0.00120667 Glycogen => 30 H+ + 0.868838 PPi + 30 Phosphate + 29.9981 ADP + Biomass